# Oxidative phosphorylation - Chlamydia muridarum Nigg3
KEGG pathway cmx00190
Organism: Chlamydia muridarum Nigg3 (Prokaryotes > Bacteria > Chlamydiota > Chlamydia)
Genes are placed on KEGG's reference pathway by orthology. The organism may not use every step.
Class: Metabolism > Energy metabolism

Reactions
  Succinate + Quinone => Fumarate + Hydroquinone. Quinone + Succinate <=> Hydroquinone + Fumarate (R02164, EC 1.3.5.1). Catalysed by succinate dehydrogenase flavoprotein subunit: DNC_04475; succinate dehydrogenase iron-sulfur subunit: sdhB (DNC_04470); succinate dehydrogenase cytochrome b subunit: DNC_04480.

Other genes on the map
  DNC_01420: cytochrome D ubiquinol oxidase subunit I [K00425; EC 7.1.1.7]
  DNC_01425: cytochrome C oxidase assembly protein [K00426; EC 7.1.1.7]
  DNC_02945: ATP synthase subunit A [K02117; EC 7.1.2.2, 7.2.2.1]
  DNC_02940: ATP synthase subunit beta [K02118]
  DNC_02935: ATP synthase subunit D [K02120]
  DNC_02955: ATP synthase subunit E [K02121]
  DNC_02930: ATP synthase subunit I [K02123]
  DNC_02925: ATP synthase subunit K [K02124]
  DNC_00805: inorganic pyrophosphatase [K01507; EC 3.6.1.1]
